CoA synthesis in Escherichia coli O26 H11 str CVM10026
Subsystem of AGORA2 Escherichia coli O26 H11 str CVM10026, a genome-scale metabolic model of Escherichia coli O26 H11 str CVM10026, version 2.01. It holds 11 reactions and 9 genes.

1. acyl-carrier protein synthase (ACPS1), EC 2.7.8.7
   apoprotein + CoA -> acyl carrier protein + H+ + adenosine 3,5-bismonophosphate(4-)  (cytosol)
   Genes: BC59_RS07670

2. 3-methyl-2-oxobutanoate hydroxymethyltransferase (MOHMT), EC 2.1.2.11
   3-methyl-2-oxobutanoate + H2O + 5,10-Methylenetetrahydrofolate -> 2-Dehydropantoate + 5,6,7,8-Tetrahydrofolate  (cytosol)
   Genes: 1165951.3.882.peg

3. 2-dehydropantoate 2-reductase (DPR), EC 1.1.1.169
   2-Dehydropantoate + H+ + NADPH -> NADP+ + (R)-Pantoate  (cytosol)
   Genes: 1165951.3.2823.peg

4. pantothenate synthase (PANTS), EC 6.3.2.1
   beta-alanine + ATP + (R)-Pantoate -> AMP + H+ + (R)-Pantothenate + Diphosphate  (cytosol)
   Genes: 1165951.3.883.peg

5. Pantothenate Kinase (PNTK), EC 2.7.1.33
   ATP + (R)-Pantothenate -> D-4-Phosphopantothenate + ADP + H+  (cytosol)
   Genes: 1165951.3.4105_7.peg

6. Phosphopantothenate-Cysteine Ligase (PPNCL3), EC 6.3.2.-, 6.3.2.5
   D-4-Phosphopantothenate + ATP + L-cysteine -> N-((R)-4-Phosphopantothenoyl)-L-cysteine + AMP + H+ + Diphosphate  (cytosol)
   Genes: BC59_RS10700

7. Phosphopantothenoylcysteine Decarboxylase (PPCDC), EC 4.1.1.36
   N-((R)-4-Phosphopantothenoyl)-L-cysteine + H+ -> CO2 + Pantetheine 4-phosphate  (cytosol)
   Genes: 1165951.3.2033.peg

8. Phosphopantetheine Adenylyltransferase (Ec 2.7.7.3) (PTPAT)
   ATP + H+ + Pantetheine 4-phosphate -> Dephospho-CoA + Diphosphate  (cytosol)
   Genes: 1165951.3.2038_15.peg

9. Dephospho Coenzyme A Kinase (DPCOAK), EC 2.7.1.24
   ATP + Dephospho-CoA -> ADP + CoA + H+  (cytosol)
   Genes: 1165951.3.5577_12.peg

10. ATP:Pantothenate 4-Phosphotransferase (r0578), EC 2.7.1.33
   ATP + pantetheine <-> ADP + H+ + Pantetheine 4-phosphate  (cytosol)
   Genes: 1165951.3.4105_7.peg

11. (R)-4-Phosphopantothenate:L-Cysteine Ligase Ec:6.3.2.5 (r0671)
   D-4-Phosphopantothenate + CTP + L-cysteine -> N-((R)-4-Phosphopantothenoyl)-L-cysteine + CMP + H+ + Diphosphate  (cytosol)
   Genes: 1165951.3.2033.peg

Genes: BC59_RS07670, 1165951.3.5577_12.peg, 1165951.3.2823.peg, 1165951.3.882.peg, 1165951.3.883.peg, 1165951.3.4105_7.peg, 1165951.3.2033.peg, BC59_RS10700, 1165951.3.2038_15.peg